Polycyclic aromatic hydrocarbon degradation in Sphingopyxis alaskensis (strain DSM 13593 / LMG 18877 / RB2256)
Subsystem of Path2Models BMID000000141512, a genome-scale metabolic model of Sphingopyxis alaskensis (strain DSM 13593 / LMG 18877 / RB2256). It holds 1 reaction.
The model assigns no subsystems; reactions are grouped by the KEGG pathway of their KEGG reaction, so a group may be only a fragment of its pathway. Arrows are two-way because the pipeline did not curate directions.

reaction | equation | compartment | EC | gene rule | PMID
Protocatechuate:oxygen 3,4-oxidoreductase (decyclizing) | 2 H(+) + 3-carboxy-cis,cis-muconate(3-) <=> 3,4-dihydroxybenzoate + dioxygen | intracellular | 1.13.11.3 | - | -